Pathway: Propanoate metabolism - Mycobacterium tuberculosis KZN 4207
KEGG pathway mtk00640
Organism: Mycobacterium tuberculosis KZN 4207 (Prokaryotes > Bacteria > Actinomycetota > Mycobacterium)
The steps and any description are KEGG's general ones. This genome's genes are matched to them by orthology.
Class: Metabolism > Carbohydrate metabolism

[Propanoyl-CoA metabolism, propanoyl-CoA => succinyl-CoA (module M00741, complete in this genome)]
(1) Propanoyl-CoA => (S)-Methylmalonyl-CoA. ATP + Propanoyl-CoA + HCO3- <=> ADP + Orthophosphate + (S)-Methylmalonyl-CoA (R01859, EC 6.4.1.3). Catalysed by acetyl-CoA/propionyl-CoA/long-chain acyl-CoA carboxylase, biotin carboxylase, biotin carboxyl carrier protein: TBSG_03356; acetyl-CoA/propionyl-CoA carboxylase carboxyl transferase subunit: TBSG_01743; propionyl-CoA/long-chain acyl-CoA carboxylase carboxyl transferase subunit: TBSG_03351; acyl-CoA carboxylase epsilon subunit: TBSG_03352.
(2) (S)-Methylmalonyl-CoA <=> (R)-Methylmalonyl-CoA. (R)-Methylmalonyl-CoA <=> (S)-Methylmalonyl-CoA (R02765, EC 5.1.99.1). Catalysed by methylmalonyl-CoA/ethylmalonyl-CoA epimerase: TBSG_02671.
(3) (R)-Methylmalonyl-CoA <=> Succinyl-CoA (R00833, EC 5.4.99.2). Catalysed by methylmalonyl-CoA mutase: TBSG_02498, TBSG_02499.

[Further reactions]
- Propenoyl-CoA <=> 3-Hydroxypropionyl-CoA. 3-Hydroxypropionyl-CoA <=> Propenoyl-CoA + H2O (R03045, EC 4.2.1.17). Catalysed by enoyl-CoA hydratase: TBSG_00935, TBSG_01498, TBSG_02521, TBSG_02934; 3-hydroxyacyl-CoA dehydrogenase / enoyl-CoA hydratase / 3-hydroxybutyryl-CoA epimerase: TBSG_03150.
- 3-Oxopropanoate => Acetyl-CoA. 3-Oxopropanoate + CoA + NAD+ <=> Acetyl-CoA + CO2 + NADH + H+ (R00705, EC 1.2.1.18, 1.2.1.27). Catalysed by malonate-semialdehyde dehydrogenase (acetylating) / methylmalonate-semialdehyde dehydrogenase: TBSG_00771.
- 3-Oxopropanoate => Acetyl-CoA. 3-Oxopropanoate + CoA + NADP+ <=> Acetyl-CoA + CO2 + NADPH + H+ (R00706, EC 1.2.1.18). Catalysed by malonate-semialdehyde dehydrogenase (acetylating) / methylmalonate-semialdehyde dehydrogenase: TBSG_00771.
- Oxaloacetate + Propanoyl-CoA <=> 2-Methylcitrate. 2-Methylcitrate + CoA <=> Propanoyl-CoA + Oxaloacetate + H2O (R00931, EC 2.3.3.5). Catalysed by 2-methylcitrate synthase: TBSG_02867.
- 2-Methylcitrate => (Z)-But-2-ene-1,2,3-tricarboxylate. 2-Methylcitrate <=> (Z)-But-2-ene-1,2,3-tricarboxylate + H2O (R04424, EC 4.2.1.79). Catalysed by 2-methylcitrate dehydratase: TBSG_02868.
- (Z)-But-2-ene-1,2,3-tricarboxylate <=> (2S,3R)-3-Hydroxybutane-1,2,3-tricarboxylate. (2S,3R)-3-Hydroxybutane-1,2,3-tricarboxylate <=> (Z)-But-2-ene-1,2,3-tricarboxylate + H2O (R04425, EC 4.2.1.99). Catalysed by aconitate hydratase A / 2-methylisocitrate dehydratase: TBSG_02517.
- (2S,3R)-3-Hydroxybutane-1,2,3-tricarboxylate <=> Succinate. (2S,3R)-3-Hydroxybutane-1,2,3-tricarboxylate <=> Pyruvate + Succinate (R00409, EC 4.1.3.30). Catalysed by isocitrate/methylisocitrate lyase: TBSG_00474, TBSG_02086, TBSG_02087.
- Propanoyl-CoA <=> Propionyladenylate. Propionyladenylate + CoA <=> AMP + Propanoyl-CoA (R00926, EC 6.2.1.1). Catalysed by acetyl-CoA synthetase: TBSG_03733.
- Propionyladenylate <=> Propanoate. ATP + Propanoate <=> Diphosphate + Propionyladenylate (R01354, EC 6.2.1.1). Catalysed by acetyl-CoA synthetase: TBSG_03733.
- Propanoyl phosphate <=> Propanoyl-CoA. Propanoyl-CoA + Orthophosphate <=> Propanoyl phosphate + CoA (R00921, EC 2.3.1.8). Catalysed by phosphate acetyltransferase: TBSG_00412.
- Thiamin diphosphate + 2-Oxobutanoate => 2-(alpha-Hydroxypropyl)thiamine diphosphate. 2-Oxobutanoate + Thiamin diphosphate <=> 2-(alpha-Hydroxypropyl)thiamine diphosphate + CO2 (R10996, EC 1.2.4.4). Catalysed by 2-oxoisovalerate dehydrogenase E1 component subunit alpha: TBSG_01485; 2-oxoisovalerate dehydrogenase E1 component subunit beta: TBSG_01486.
- 2-(alpha-Hydroxypropyl)thiamine diphosphate + Enzyme N6-(lipoyl)lysine <=> Enzyme N6-(S-propyldihydrolipoyl)lysine + Thiamin diphosphate (R10997, EC 1.2.4.4). Catalysed by 2-oxoisovalerate dehydrogenase E1 component subunit alpha: TBSG_01485; 2-oxoisovalerate dehydrogenase E1 component subunit beta: TBSG_01486.
- Enzyme N6-(S-propyldihydrolipoyl)lysine => Enzyme N6-(dihydrolipoyl)lysine + Propanoyl-CoA. Propanoyl-CoA + Enzyme N6-(dihydrolipoyl)lysine <=> CoA + Enzyme N6-(S-propyldihydrolipoyl)lysine (R10998, EC 2.3.1.168). Catalysed by 2-oxoisovalerate dehydrogenase E2 component (dihydrolipoyl transacylase): TBSG_01487.
- Enzyme N6-(dihydrolipoyl)lysine => Enzyme N6-(lipoyl)lysine. Enzyme N6-(dihydrolipoyl)lysine + NAD+ <=> Enzyme N6-(lipoyl)lysine + NADH + H+ (R07618, EC 1.8.1.4). Catalysed by dihydrolipoyl dehydrogenase: TBSG_00469.
- Propanoate <=> Propanoyl phosphate. ATP + Propanoate <=> ADP + Propanoyl phosphate (R01353, EC 2.7.2.1). Catalysed by acetate kinase: TBSG_00413.
- beta-Alanine <=> 3-Oxopropanoate. beta-Alanine + 2-Oxoglutarate <=> 3-Oxopropanoate + L-Glutamate (R00908, EC 2.6.1.19). Catalysed by 4-aminobutyrate aminotransferase / (S)-3-amino-2-methylpropionate transaminase / 5-aminovalerate transaminase: TBSG_01393.
- Acetyl-CoA => Malonyl-CoA. ATP + Acetyl-CoA + HCO3- <=> ADP + Orthophosphate + Malonyl-CoA (R00742, EC 6.4.1.2). Catalysed by acetyl-CoA carboxylase biotin carboxyl carrier protein: TBSG_03289; acetyl-CoA/propionyl-CoA/long-chain acyl-CoA carboxylase, biotin carboxylase, biotin carboxyl carrier protein: TBSG_03356; acetyl-CoA/propionyl-CoA carboxylase carboxyl transferase subunit: TBSG_01743.
- (S)-Methylmalonate semialdehyde => Propanoyl-CoA. (S)-Methylmalonate semialdehyde + CoA + NAD+ <=> Propanoyl-CoA + CO2 + NADH + H+ (R00935, EC 1.2.1.27). Catalysed by malonate-semialdehyde dehydrogenase (acetylating) / methylmalonate-semialdehyde dehydrogenase: TBSG_00771.
- Succinate <=> Succinyl-CoA. ATP + Succinate + CoA <=> ADP + Orthophosphate + Succinyl-CoA (R00405, EC 6.2.1.5). Catalysed by succinyl-CoA synthetase alpha subunit: TBSG_03057; succinyl-CoA synthetase beta subunit: TBSG_03058.

[Compounds on the reference map, across all species]
Acetyl-CoA; Oxaloacetate; Succinate; Thiamin diphosphate; Malonyl-CoA; Succinyl-CoA; beta-Alanine; Propanoyl-CoA; 2-Oxobutanoate; Glycerone phosphate; Propanoate; (S)-Lactate; 3-Oxopropanoate; (S)-Lactaldehyde; Propanal; Acrylic acid; Methylglyoxal; Propane-1,2-diol; (S)-Methylmalonyl-CoA; Propynoate; Lactoyl-CoA; Propenoyl-CoA; 3-Hydroxypropanoate; (R)-Methylmalonyl-CoA; Methylmalonate; 2-Methylcitrate; beta-Alanyl-CoA; Propanoyl phosphate; (Z)-But-2-ene-1,2,3-tricarboxylate; (2S,3R)-3-Hydroxybutane-1,2,3-tricarboxylate; Hydroxyacetone; 3-Hydroxypropionyl-CoA; Propane-1-ol; Propionyladenylate; 2-Hydroxybutanoic acid; 3-Oxopropionyl-CoA; (S)-Methylmalonate semialdehyde; Enzyme N6-(lipoyl)lysine; Enzyme N6-(dihydrolipoyl)lysine; 2-(alpha-Hydroxypropyl)thiamine diphosphate; Enzyme N6-(S-propyldihydrolipoyl)lysine; 2-Methyl-trans-aconitate

[Modules complete in this genome]
- Propanoyl-CoA metabolism, propanoyl-CoA => succinyl-CoA (M00741)
- Methylcitrate cycle (M00982)

[Related pathways]
- Glycolysis / Gluconeogenesis; Citrate cycle (TCA cycle); Glycine, serine and threonine metabolism; Cysteine and methionine metabolism; Valine, leucine and isoleucine degradation; beta-Alanine metabolism; Pyruvate metabolism; C5-Branched dibasic acid metabolism; Pantothenate and CoA biosynthesis
